Glycerophospholipid metabolism in Achromobacter xylosoxidans NBRC 15126 = ATCC 27061 (part 2 of 2)
Subsystem of AGORA 1.03 Achromobacter xylosoxidans NBRC 15126 = ATCC 27061, a genome-scale metabolic model of Achromobacter xylosoxidans NBRC 15126 = ATCC 27061. It holds 225 reactions and 29 genes.

- H2O + phosphatidylethanolamine (dioctadec-11-enoyl, n-C18:1) → 2-Acyl-sn-glycero-3-phosphoethanolamine (n-C18:1) + H+ + octadecenoate (n-C18:1) in the cytosol. Phospholipase A1 (phosphatidylethanolamine, n-C18:1), encoded by g.208127.CDS.4322.
- 2-Acyl-sn-glycero-3-phosphoethanolamine (n-C18:1) + H2O → sn-Glycero-3-phosphoethanolamine + H+ + octadecenoate (n-C18:1) in the cytosol. Lysophospholipase L2 (2-acylglycerophosphoethanolamine, n-C18:1), encoded by g.208127.CDS.138.
- H2O + phosphatidylethanolamine (dioctadec-11-enoyl, n-C18:1) → 1-Acyl-sn-glycero-3-phosphoethanolamine (n-C18:1) + H+ + octadecenoate (n-C18:1) in the cytosol. Phospholipase A2 (phosphatidylethanolamine, n-C18:1), encoded by g.208127.CDS.4322.
- 1-Acyl-sn-glycero-3-phosphoethanolamine (n-C18:1) + H2O → sn-Glycero-3-phosphoethanolamine + H+ + octadecenoate (n-C18:1) in the cytosol. Lysophospholipase L1 (2-acylglycerophosphoethanolamine, n-C18:1), encoded by g.208127.CDS.138.
- H2O + 1,2-dioctadec-11-enoyl-sn-glycerol 3-phosphate → 2-octadec-11-enoyl-sn-glycerol 3-phosphate + octadecenoate (n-C18:1) in the cytosol. Phospholipase A1 (phosphatidate, n-C18:1), encoded by g.208127.CDS.4322.
- 2-octadec-11-enoyl-sn-glycerol 3-phosphate + H2O → Glycerol 3-phosphate + 2 H+ + octadecenoate (n-C18:1) in the cytosol. Lysophospholipase L2 (2-acylglycerophosphotidate, n-C18:1), encoded by g.208127.CDS.138.
- fa4coa,Anteiso-C15:0 CoA Anteisopentadecanoyl-CoA + Glycerol 3-phosphate + H+ → 1-anteisopentadecanoyl-sn-glycerol 3-phosphate (12-methyl-tetradecanoyl, anteiso-C15) + CoA in the cytosol. anteisopentadecanoyl-glycerol-3-phosphate O-acyltransferase, encoded by g.208127.CDS.1067 and g.208127.CDS.2909.
- 1-anteisopentadecanoyl-sn-glycerol 3-phosphate (12-methyl-tetradecanoyl, anteiso-C15) + fa4coa,Anteiso-C15:0 CoA Anteisopentadecanoyl-CoA → CoA + H+ + 1,2-dianteisopentadecanoyl-sn-glycerol 3-phosphate (12-methyl-tetradecanoyl, anteiso-C15) in the cytosol. anteisopentadecanoyl-1-acylglycerol-3-phosphate O-acyltransferase, encoded by g.208127.CDS.170 or g.208127.CDS.49 or g.208127.CDS.342.
- CTP + H+ + 1,2-dianteisopentadecanoyl-sn-glycerol 3-phosphate (12-methyl-tetradecanoyl, anteiso-C15) → CDP-1,2-dianteisopentadecanoylglycerol (12-methyl-tetradecanoyl, anteiso-C15) + Diphosphate in the cytosol. anteisopentadecanoyl-phosphatidate cytidylyltransferase, encoded by g.208127.CDS.2403.
- CDP-1,2-dianteisopentadecanoylglycerol (12-methyl-tetradecanoyl, anteiso-C15) + Glycerol 3-phosphate → CMP + H+ + Phosphatidylglycerophosphate (12-methyl-tetradecanoyl, anteiso-C15) in the cytosol. anteisopentadecanoyl-CDPdiacylglycerolsn-glycerol-3-phosphate 3-phosphatidyltransferase, encoded by g.208127.CDS.4681.
- H2O + Phosphatidylglycerophosphate (12-methyl-tetradecanoyl, anteiso-C15) → Phosphatidylglycerol (12-methyl-tetradecanoyl, anteiso-C15) + phosphate in the cytosol. anteisopentadecanoyl-Phosphatidylglycerophosphate phosphohydrolase, encoded by g.208127.CDS.5632 or g.208127.CDS.1699.
- CDP-1,2-dianteisopentadecanoylglycerol (12-methyl-tetradecanoyl, anteiso-C15) + L-serine → CMP + H+ + Phosphatidylserine (12-methyl-tetradecanoyl, anteiso-C15) in the cytosol. anteisopentadecanoyl-CDPdiacylglycerol-serine O-phosphatidyltransferase, encoded by g.208127.CDS.1202.
- H+ + Phosphatidylserine (12-methyl-tetradecanoyl, anteiso-C15) → CO2 + Phosphatidylethanolamine (12-methyl-tetradecanoyl, anteiso-C15) in the cytosol. anteisopentadecanoyl-phosphatidylserine decarboxylase, encoded by g.208127.CDS.2933.
- fa12coa,Anteiso-C17:0 CoA Anteisoheptadecanoyl-CoA + Glycerol 3-phosphate → 1-anteisoheptadecanoyl-sn-glycerol 3-phosphate (14-methyl-hexadecanoyl, anteiso-C17) + CoA in the cytosol. anteisoheptadecanoyl-glycerol-3-phosphate O-acyltransferase, encoded by g.208127.CDS.1067 and g.208127.CDS.2909.
- 1-anteisoheptadecanoyl-sn-glycerol 3-phosphate (14-methyl-hexadecanoyl, anteiso-C17) + fa12coa,Anteiso-C17:0 CoA Anteisoheptadecanoyl-CoA → CoA + 1,2-dianteisoheptadecanoyl-sn-glycerol 3-phosphate (14-methyl-hexadecanoyl, anteiso-C17) in the cytosol. anteisoheptadecanoyl-1-acylglycerol-3-phosphate O-acyltransferase, encoded by g.208127.CDS.342 or g.208127.CDS.49 or g.208127.CDS.170.
- CTP + H+ + 1,2-dianteisoheptadecanoyl-sn-glycerol 3-phosphate (14-methyl-hexadecanoyl, anteiso-C17) → CDP-1,2-dianteisoheptadecanoylglycerol (14-methyl-hexadecanoyl, anteiso-C17) + Diphosphate in the cytosol. anteisoheptadecanoyl-phosphatidate cytidylyltransferase, encoded by g.208127.CDS.2403.
- CDP-1,2-dianteisoheptadecanoylglycerol (14-methyl-hexadecanoyl, anteiso-C17) + Glycerol 3-phosphate → CMP + H+ + Phosphatidylglycerophosphate (14-methyl-hexadecanoyl, anteiso-C17) in the cytosol. anteisoheptadecanoyl-CDPdiacylglycerolsn-glycerol-3-phosphate 3-phosphatidyltransferase, encoded by g.208127.CDS.4681.
- H2O + Phosphatidylglycerophosphate (14-methyl-hexadecanoyl, anteiso-C17) → Phosphatidylglycerol (14-methyl-hexadecanoyl, anteiso-C17) + phosphate in the cytosol. anteisoheptadecanoyl-Phosphatidylglycerophosphate phosphohydrolase, encoded by g.208127.CDS.5632 or g.208127.CDS.1699.
- CDP-1,2-dianteisoheptadecanoylglycerol (14-methyl-hexadecanoyl, anteiso-C17) + L-serine → CMP + H+ + Phosphatidylserine (14-methyl-hexadecanoyl, anteiso-C17) in the cytosol. anteisoheptadecanoyl-CDPdiacylglycerol-serine O-phosphatidyltransferase, encoded by g.208127.CDS.1202.
- H+ + Phosphatidylserine (14-methyl-hexadecanoyl, anteiso-C17) → CO2 + Phosphatidylethanolamine (14-methyl-hexadecanoyl, anteiso-C17) in the cytosol. anteisoheptadecanoyl-phosphatidylserine decarboxylase, encoded by g.208127.CDS.2933.
- Glycerol 3-phosphate + H+ + fa1coa,Iso-C14:0 CoA Isotetradecanoyl-CoA → 1-isotetradecanoyl-sn-glycerol 3-phosphate (12-methyl-tridecanoyl, iso-C14) + CoA in the cytosol. isotetradecanoyl-glycerol-3-phosphate O-acyltransferase, encoded by g.208127.CDS.2909 and g.208127.CDS.1067.
- 1-isotetradecanoyl-sn-glycerol 3-phosphate (12-methyl-tridecanoyl, iso-C14) + fa1coa,Iso-C14:0 CoA Isotetradecanoyl-CoA → CoA + H+ + 1,2-diisotetradecanoyl-sn-glycerol 3-phosphate (12-methyl-tridecanoyl, iso-C14) in the cytosol. isotetradecanoyl-1-acylglycerol-3-phosphate O-acyltransferase, encoded by g.208127.CDS.342 or g.208127.CDS.49 or g.208127.CDS.170.
- CTP + H+ + 1,2-diisotetradecanoyl-sn-glycerol 3-phosphate (12-methyl-tridecanoyl, iso-C14) → CDP-1,2-diisotetradecanoylglycerol (12-methyl-tridecanoyl, iso-C14) + Diphosphate in the cytosol. isotetradecanoyl-phosphatidate cytidylyltransferase, encoded by g.208127.CDS.2403.
- CDP-1,2-diisotetradecanoylglycerol (12-methyl-tridecanoyl, iso-C14) + Glycerol 3-phosphate → CMP + H+ + Phosphatidylglycerophosphate (12-methyltridecanoyl, iso-C14) in the cytosol. isotetradecanoyl-CDPdiacylglycerolsn-glycerol-3-phosphate 3-phosphatidyltransferase, encoded by g.208127.CDS.4681.
- H2O + Phosphatidylglycerophosphate (12-methyltridecanoyl, iso-C14) → Phosphatidylglycerol (12-methyltridecanoyl, iso-C14) + phosphate in the cytosol. isotetradecanoyl-Phosphatidylglycerophosphate phosphohydrolase, encoded by g.208127.CDS.5632 or g.208127.CDS.1699.
- CDP-1,2-diisotetradecanoylglycerol (12-methyl-tridecanoyl, iso-C14) + L-serine → CMP + H+ + Phosphatidylserine (12-methyl-tridecanoyl, iso-C14) in the cytosol. isotetradecanoyl-CDPdiacylglycerol-serine O-phosphatidyltransferase, encoded by g.208127.CDS.1202.
- H+ + Phosphatidylserine (12-methyl-tridecanoyl, iso-C14) → CO2 + Phosphatidylethanolamine (12-methyl-tridecanoyl, iso-C14) in the cytosol. isotetradecanoyl-phosphatidylserine decarboxylase, encoded by g.208127.CDS.2933.
- Glycerol 3-phosphate + H+ + fa3coa,Iso-C15:0 CoA Isopentadecanoyl-CoA → 1-isopentadecanoyl-sn-glycerol 3-phosphate (13-methyl-tetradecanoyl, iso-C15) + CoA in the cytosol. isopentadecanoyl-glycerol-3-phosphate O-acyltransferase, encoded by g.208127.CDS.1067 and g.208127.CDS.2909.
- 1-isopentadecanoyl-sn-glycerol 3-phosphate (13-methyl-tetradecanoyl, iso-C15) + fa3coa,Iso-C15:0 CoA Isopentadecanoyl-CoA → CoA + H+ + 1,2-diisopentadecanoyl-sn-glycerol 3-phosphate (13-methyl-tetradecanoyl, iso-C15) in the cytosol. isopentadecanoyl-1-acylglycerol-3-phosphate O-acyltransferase, encoded by g.208127.CDS.170 or g.208127.CDS.49 or g.208127.CDS.342.
- CTP + H+ + 1,2-diisopentadecanoyl-sn-glycerol 3-phosphate (13-methyl-tetradecanoyl, iso-C15) → CDP-1,2-diisopentadecanoylglycerol (13-methyl-tetradecanoyl, iso-C15) + Diphosphate in the cytosol. isopentadecanoyl-phosphatidate cytidylyltransferase, encoded by g.208127.CDS.2403.
- CDP-1,2-diisopentadecanoylglycerol (13-methyl-tetradecanoyl, iso-C15) + Glycerol 3-phosphate → CMP + H+ + Phosphatidylglycerophosphate (13-methyltetradecanoyl, iso-C15) in the cytosol. isopentadecanoyl-CDPdiacylglycerolsn-glycerol-3-phosphate 3-phosphatidyltransferase, encoded by g.208127.CDS.4681.
- H2O + Phosphatidylglycerophosphate (13-methyltetradecanoyl, iso-C15) → Phosphatidylglycerol (13-methyltetradecanoyl, iso-C15) + phosphate in the cytosol. isopentadecanoyl-Phosphatidylglycerophosphate phosphohydrolase, encoded by g.208127.CDS.5632 or g.208127.CDS.1699.
- CDP-1,2-diisopentadecanoylglycerol (13-methyl-tetradecanoyl, iso-C15) + L-serine → CMP + H+ + Phosphatidylserine (13-methyl-tetradecanoyl, iso-C15) in the cytosol. isopentadecanoyl-CDPdiacylglycerol-serine O-phosphatidyltransferase, encoded by g.208127.CDS.1202.
- H+ + Phosphatidylserine (13-methyl-tetradecanoyl, iso-C15) → CO2 + Phosphatidylethanolamine (13-methyl-tetradecanoyl, iso-C15) in the cytosol. isopentadecanoyl-phosphatidylserine decarboxylase, encoded by g.208127.CDS.2933.
- Glycerol 3-phosphate + H+ + fa6coa,Iso-C16:0 CoA Isohexadecanoyl-CoA → 1-isohexadecanoyl-sn-glycerol 3-phosphate (14-methyl-pentadecanoyl, iso-C16) + CoA in the cytosol. isohexadecanoyl-glycerol-3-phosphate O-acyltransferase, encoded by g.208127.CDS.2909 and g.208127.CDS.1067.
- 1-isohexadecanoyl-sn-glycerol 3-phosphate (14-methyl-pentadecanoyl, iso-C16) + fa6coa,Iso-C16:0 CoA Isohexadecanoyl-CoA → CoA + H+ + 1,2-diisohexadecanoyl-sn-glycerol 3-phosphate (14-methyl-pentadecanoyl, iso-C16) in the cytosol. isohexadecanoyl-1-acylglycerol-3-phosphate O-acyltransferase, encoded by g.208127.CDS.342 or g.208127.CDS.49 or g.208127.CDS.170.
- CTP + H+ + 1,2-diisohexadecanoyl-sn-glycerol 3-phosphate (14-methyl-pentadecanoyl, iso-C16) → CDP-1,2-diisohexadecanoylglycerol (14-methyl-pentadecanoyl, iso-C16) + Diphosphate in the cytosol. isohexadecanoyl-phosphatidate cytidylyltransferase, encoded by g.208127.CDS.2403.
- CDP-1,2-diisohexadecanoylglycerol (14-methyl-pentadecanoyl, iso-C16) + Glycerol 3-phosphate → CMP + H+ + Phosphatidylglycerophosphate (14-methylpentadecanoyl, iso-C16) in the cytosol. isohexadecanoyl-CDPdiacylglycerolsn-glycerol-3-phosphate 3-phosphatidyltransferase, encoded by g.208127.CDS.4681.
- H2O + Phosphatidylglycerophosphate (14-methylpentadecanoyl, iso-C16) → Phosphatidylglycerol (14-methylpentadecanoyl, iso-C16) + phosphate in the cytosol. isohexadecanoyl-Phosphatidylglycerophosphate phosphohydrolase, encoded by g.208127.CDS.5632 or g.208127.CDS.1699.
- CDP-1,2-diisohexadecanoylglycerol (14-methyl-pentadecanoyl, iso-C16) + L-serine → CMP + H+ + Phosphatidylserine (14-methyl-pentadecanoyl, iso-C16) in the cytosol. isohexadecanoyl-CDPdiacylglycerol-serine O-phosphatidyltransferase, encoded by g.208127.CDS.1202.
- H+ + Phosphatidylserine (14-methyl-pentadecanoyl, iso-C16) → CO2 + Phosphatidylethanolamine (14-methyl-pentadecanoyl, iso-C16) in the cytosol. isohexadecanoyl-phosphatidylserine decarboxylase, encoded by g.208127.CDS.2933.
- Glycerol 3-phosphate + fa11coa, Iso-C17:0 CoA Isoheptadecanoyl-CoA → 1-isoheptadecanoyl-sn-glycerol 3-phosphate (15-methyl-hexadecanoyl, iso-C17) + CoA in the cytosol. isoheptadecanoyl-glycerol-3-phosphate O-acyltransferase, encoded by g.208127.CDS.2909 and g.208127.CDS.1067.
- 1-isoheptadecanoyl-sn-glycerol 3-phosphate (15-methyl-hexadecanoyl, iso-C17) + fa11coa, Iso-C17:0 CoA Isoheptadecanoyl-CoA → CoA + 1,2-diisoheptadecanoyl-sn-glycerol 3-phosphate (15-methyl-hexadecanoyl, iso-C17) in the cytosol. isoheptadecanoyl-1-acylglycerol-3-phosphate O-acyltransferase, encoded by g.208127.CDS.170 or g.208127.CDS.49 or g.208127.CDS.342.
- CTP + H+ + 1,2-diisoheptadecanoyl-sn-glycerol 3-phosphate (15-methyl-hexadecanoyl, iso-C17) → CDP-1,2-diisoheptadecanoylglycerol (15-methyl-hexadecanoyl, iso-C17) + Diphosphate in the cytosol. isoheptadecanoyl-phosphatidate cytidylyltransferase, encoded by g.208127.CDS.2403.
- CDP-1,2-diisoheptadecanoylglycerol (15-methyl-hexadecanoyl, iso-C17) + Glycerol 3-phosphate → CMP + H+ + Phosphatidylglycerophosphate (15-methyl-hexadecanoyl, iso-C17) in the cytosol. isoheptadecanoyl-CDPdiacylglycerolsn-glycerol-3-phosphate 3-phosphatidyltransferase, encoded by g.208127.CDS.4681.
- H2O + Phosphatidylglycerophosphate (15-methyl-hexadecanoyl, iso-C17) → Phosphatidylglycerol (15-methyl-hexadecanoyl, iso-C17) + phosphate in the cytosol. isoheptadecanoyl-Phosphatidylglycerophosphate phosphohydrolase, encoded by g.208127.CDS.5632 or g.208127.CDS.1699.
- CDP-1,2-diisoheptadecanoylglycerol (15-methyl-hexadecanoyl, iso-C17) + L-serine → CMP + H+ + Phosphatidylserine (15-methyl-hexadecanoyl, iso-C17) in the cytosol. isoheptadecanoyl-CDPdiacylglycerol-serine O-phosphatidyltransferase, encoded by g.208127.CDS.1202.
- H+ + Phosphatidylserine (15-methyl-hexadecanoyl, iso-C17) → CO2 + Phosphatidylethanolamine (15-methyl-hexadecanoyl, iso-C17) in the cytosol. isoheptadecanoyl-phosphatidylserine decarboxylase, encoded by g.208127.CDS.2933.
- Glycerol 3-phosphate + NAD+ ⇌ Dihydroxyacetone phosphate + H+ + NADH in the cytosol. Glycerol-3-Phosphate Dehydrogenase (NAD) (EC 1.1.1.8, 1.1.1.94), encoded by g.208127.CDS.5477 or g.208127.CDS.5477.
- Glycerol 3-phosphate + NADP+ ⇌ Dihydroxyacetone phosphate + H+ + NADPH in the cytosol. glycerol-3-phosphate dehydrogenase (NADP) (EC 1.1.1.94), encoded by g.208127.CDS.5477 or g.208127.CDS.5477.
- Glycerol 3-phosphate + Ubiquinone-8 → Dihydroxyacetone phosphate + Ubiquinol-8 in the cytosol. glycerol-3-phosphate dehydrogenase (ubiquinone-8), encoded by g.208127.CDS.2876.
- Glycerol 3-phosphate + Menaquinone 8 → Dihydroxyacetone phosphate + Menaquinol 8 in the cytosol. glycerol-3-phosphate dehydrogenase (menaquinone-8), encoded by g.208127.CDS.2876.
- 2-Demethylmenaquinone 8 + Glycerol 3-phosphate → 2-Demethylmenaquinol 8 + Dihydroxyacetone phosphate in the cytosol. glycerol-3-phosphate dehydrogenase (demethylmenaquinone-8) (EC 1.1.99.5), encoded by g.208127.CDS.2876.
- FAD + Glycerol 3-phosphate → Dihydroxyacetone phosphate + FADH2 in the cytosol. glycerol 3 phosphate dehydrogenase FAD irreversible, encoded by g.208127.CDS.2876 or g.208127.CDS.3497.
- H2O + 1,2-dioctadec-11-enoyl-sn-glycerol 3-phosphate → 1-octadec-11-enoyl-sn-glycerol 3-phosphate + H+ + octadecenoate (n-C18:1) in the cytosol. Phospholipase A2 (phosphatidate, n-C18:1), encoded by g.208127.CDS.4322.
- 1-octadec-11-enoyl-sn-glycerol 3-phosphate + H2O → Glycerol 3-phosphate + H+ + octadecenoate (n-C18:1) in the cytosol. Lysophospholipase L1 (2-acylglycerophosphotidate, n-C18:1), encoded by g.208127.CDS.138.
- H2O + 1,2-dioctadecanoyl-sn-glycerol 3-phosphate → 1-octadecanoyl-sn-glycerol 3-phosphate + H+ + octadecanoate (n-C18:0) in the cytosol. Phospholipase A2 (phosphatidate, n-C18:0), encoded by g.208127.CDS.4322.
- 1-octadecanoyl-sn-glycerol 3-phosphate + Octadecanoyl-ACP (n-C18:0ACP) → acyl carrier protein + 1,2-dioctadecanoyl-sn-glycerol 3-phosphate in the cytosol. 1-octadecanoyl-sn-glycerol 3-phosphate O-acyltransferase (n-C18:0) (EC 2.3.1.51), encoded by g.208127.CDS.170 or g.208127.CDS.49 or g.208127.CDS.342.
- 1-octadecanoyl-sn-glycerol 3-phosphate + H2O → Glycerol 3-phosphate + H+ + octadecanoate (n-C18:0) in the cytosol. Lysophospholipase L1 (2-acylglycerophosphotidate, n-C18:0), encoded by g.208127.CDS.138.
- H2O + 1,2-dihexadec-9-enoyl-sn-glycerol 3-phosphate → 1-hexadec-9-enoyl-sn-glycerol 3-phosphate + H+ + Hexadecenoate (n-C16:1) in the cytosol. Phospholipase A2 (phosphatidate, n-C16:1), encoded by g.208127.CDS.4322.
- 1-hexadec-9-enoyl-sn-glycerol 3-phosphate + H2O → Glycerol 3-phosphate + H+ + Hexadecenoate (n-C16:1) in the cytosol. Lysophospholipase L1 (2-acylglycerophosphotidate, n-C16:1), encoded by g.208127.CDS.138.
- H2O + 1,2-dihexadecanoyl-sn-glycerol 3-phosphate → 1-hexadecanoyl-sn-glycerol 3-phosphate + H+ + Hexadecanoate (n-C16:0) in the cytosol. Phospholipase A2 (phosphatidate, n-C16:0), encoded by g.208127.CDS.4322.
- 1-hexadecanoyl-sn-glycerol 3-phosphate + Palmitoyl-ACP (n-C16:0ACP) → acyl carrier protein + 1,2-dihexadecanoyl-sn-glycerol 3-phosphate in the cytosol. 1-hexadecanoyl-sn-glycerol 3-phosphate O-acyltransferase (n-C16:0) (EC 2.3.1.51), encoded by g.208127.CDS.170 or g.208127.CDS.342 or g.208127.CDS.49.
- 1-hexadecanoyl-sn-glycerol 3-phosphate + H2O → Glycerol 3-phosphate + H+ + Hexadecanoate (n-C16:0) in the cytosol. Lysophospholipase L1 (2-acylglycerophosphotidate, n-C16:0), encoded by g.208127.CDS.138.
- H2O + phosphatidylethanolamine (ditetradec-7-enoyl, n-C14:1) → 1-Acyl-sn-glycero-3-phosphoethanolamine (n-C14:1) + H+ + tetradecenoate (n-C14:1) in the cytosol. Phospholipase A2 (phosphatidylethanolamine, n-C14:1), encoded by g.208127.CDS.4322.
- 1-Acyl-sn-glycero-3-phosphoethanolamine (n-C14:1) + H2O → sn-Glycero-3-phosphoethanolamine + H+ + tetradecenoate (n-C14:1) in the cytosol. Lysophospholipase L1 (2-acylglycerophosphoethanolamine, n-C14:1), encoded by g.208127.CDS.138.
- H2O + 1,2-ditetradec-7-enoyl-sn-glycerol 3-phosphate → 2-tetradec-7-enoyl-sn-glycerol 3-phosphate + tetradecenoate (n-C14:1) in the cytosol. Phospholipase A1 (phosphatidate, n-C14:1), encoded by g.208127.CDS.4322.
- 2-tetradec-7-enoyl-sn-glycerol 3-phosphate + H2O → Glycerol 3-phosphate + 2 H+ + tetradecenoate (n-C14:1) in the cytosol. Lysophospholipase L2 (2-acylglycerophosphotidate, n-C14:1) (EC 3.1.1.5), encoded by g.208127.CDS.138.
- H2O + 1,2-ditetradec-7-enoyl-sn-glycerol 3-phosphate → 1-tetradec-7-enoyl-sn-glycerol 3-phosphate + H+ + tetradecenoate (n-C14:1) in the cytosol. Phospholipase A2 (phosphatidate, n-C14:1), encoded by g.208127.CDS.4322.
- 1-tetradec-7-enoyl-sn-glycerol 3-phosphate + H2O → Glycerol 3-phosphate + H+ + tetradecenoate (n-C14:1) in the cytosol. Lysophospholipase L1 (2-acylglycerophosphotidate, n-C14:1), encoded by g.208127.CDS.138.
- H2O + 1,2-ditetradecanoyl-sn-glycerol 3-phosphate → 1-tetradecanoyl-sn-glycerol 3-phosphate + H+ + tetradecanoate (n-C14:0) in the cytosol. Phospholipase A2 (phosphatidate, n-C14:0), encoded by g.208127.CDS.4322.
- 1-tetradecanoyl-sn-glycerol 3-phosphate + H2O → Glycerol 3-phosphate + H+ + tetradecanoate (n-C14:0) in the cytosol. Lysophospholipase L1 (2-acylglycerophosphotidate, n-C14:0), encoded by g.208127.CDS.138.
- H2O + Phosphatidylglycerol (didodecanoyl, n-C12:0) → 1-Acyl-sn-glycero-3-phosphoglycerol (n-C12:0) + laurate + H+ in the cytosol. Phospholipase A2 (phosphatidylglycerol, n-C12:0), encoded by g.208127.CDS.4322.
- 1-Acyl-sn-glycero-3-phosphoglycerol (n-C12:0) + H2O → laurate + Glycerophosphoglycerol + H+ in the cytosol. Lysophospholipase L1 (2-acylglycerophosphoglycerol, n-C12:0), encoded by g.208127.CDS.138.
- CDP-1,2-didodecanoylglycerol + L-serine → CMP + H+ + phosphatidylserine (didodecanoyl, n-C12:0) in the cytosol. Phosphatidylserine syntase (n-C12:0) (EC 2.7.8.8), encoded by g.208127.CDS.1202.
- H+ + phosphatidylserine (didodecanoyl, n-C12:0) → CO2 + phosphatidylethanolamine (didodecanoyl, n-C12:0) in the cytosol. Phosphatidylserine decarboxylase (n-C12:0) (EC 4.1.1.65), encoded by g.208127.CDS.2933.
- H2O + phosphatidylethanolamine (didodecanoyl, n-C12:0) → 2-Acyl-sn-glycero-3-phosphoethanolamine (n-C12:0) + laurate + H+ in the cytosol. Phospholipase A1 (phosphatidylethanolamine, n-C12:0), encoded by g.208127.CDS.4322.
- 2-Acyl-sn-glycero-3-phosphoethanolamine (n-C12:0) + H2O → laurate + sn-Glycero-3-phosphoethanolamine + H+ in the cytosol. Lysophospholipase L2 (2-acylglycerophosphoethanolamine, n-C12:0), encoded by g.208127.CDS.138.
- H2O + phosphatidylethanolamine (didodecanoyl, n-C12:0) → 1-Acyl-sn-glycero-3-phosphoethanolamine (n-C12:0) + laurate + H+ in the cytosol. Phospholipase A2 (phosphatidylethanolamine, n-C12:0), encoded by g.208127.CDS.4322.
- 1-Acyl-sn-glycero-3-phosphoethanolamine (n-C12:0) + H2O → laurate + sn-Glycero-3-phosphoethanolamine + H+ in the cytosol. Lysophospholipase L1 (2-acylglycerophosphoethanolamine, n-C12:0), encoded by g.208127.CDS.138.
- H2O + 1,2-didodecanoyl-sn-glycerol 3-phosphate → 2-dodecanoyl-sn-glycerol 3-phosphate + laurate in the cytosol. Phospholipase A1 (phosphatidate, n-C12:0), encoded by g.208127.CDS.4322.
- 2-dodecanoyl-sn-glycerol 3-phosphate + H2O → laurate + Glycerol 3-phosphate + 2 H+ in the cytosol. Lysophospholipase L2 (2-acylglycerophosphotidate, n-C12:0) (EC 3.1.1.5), encoded by g.208127.CDS.138.
- H2O + 1,2-didodecanoyl-sn-glycerol 3-phosphate → 1-acyl-sn-glycerol 3-phosphate(2-) + laurate + H+ in the cytosol. Phospholipase A2 (phosphatidate, n-C12:0), encoded by g.208127.CDS.4322.
- 1-acyl-sn-glycerol 3-phosphate(2-) + H2O → laurate + Glycerol 3-phosphate + H+ in the cytosol. Lysophospholipase L1 (2-acylglycerophosphotidate, n-C12:0), encoded by g.208127.CDS.138.
- H2O + Phosphatidylglycerol (ditetradecanoyl, n-C14:0) → 2-Acyl-sn-glycero-3-phosphoglycerol (n-C14:0) + H+ + tetradecanoate (n-C14:0) in the cytosol. Phospholipase A1 (phosphatidylglycerol, n-C14:0), encoded by g.208127.CDS.4322.
- 2-Acyl-sn-glycero-3-phosphoglycerol (n-C14:0) + H2O → Glycerophosphoglycerol + H+ + tetradecanoate (n-C14:0) in the cytosol. Lysophospholipase L2 (2-acylglycerophosphoglycerol, n-C14:0), encoded by g.208127.CDS.138.
- H2O + Phosphatidylglycerol (ditetradecanoyl, n-C14:0) → 1-Acyl-sn-glycero-3-phosphoglycerol (n-C14:0) + H+ + tetradecanoate (n-C14:0) in the cytosol. Phospholipase A2 (phosphatidylglycerol, n-C14:0), encoded by g.208127.CDS.4322.
- 1-Acyl-sn-glycero-3-phosphoglycerol (n-C14:0) + H2O → Glycerophosphoglycerol + H+ + tetradecanoate (n-C14:0) in the cytosol. Lysophospholipase L1 (2-acylglycerophosphoglycerol, n-C14:0), encoded by g.208127.CDS.138.
- CDP-1,2-ditetradecanoylglycerol + L-serine → CMP + H+ + phosphatidylserine (ditetradecanoyl, n-C14:0) in the cytosol. Phosphatidylserine syntase (n-C14:0), encoded by g.208127.CDS.1202.
- H+ + phosphatidylserine (ditetradecanoyl, n-C14:0) → CO2 + phosphatidylethanolamine (ditetradecanoyl, n-C14:0) in the cytosol. Phosphatidylserine decarboxylase (n-C14:0), encoded by g.208127.CDS.2933.
- H2O + phosphatidylethanolamine (ditetradecanoyl, n-C14:0) → 2-Acyl-sn-glycero-3-phosphoethanolamine (n-C14:0) + H+ + tetradecanoate (n-C14:0) in the cytosol. Phospholipase A1 (phosphatidylethanolamine, n-C14:0), encoded by g.208127.CDS.4322.
- 2-Acyl-sn-glycero-3-phosphoethanolamine (n-C14:0) + H2O → sn-Glycero-3-phosphoethanolamine + H+ + tetradecanoate (n-C14:0) in the cytosol. Lysophospholipase L2 (2-acylglycerophosphoethanolamine, n-C14:0), encoded by g.208127.CDS.138.
- H2O + phosphatidylethanolamine (ditetradecanoyl, n-C14:0) → 1-Acyl-sn-glycero-3-phosphoethanolamine (n-C14:0) + H+ + tetradecanoate (n-C14:0) in the cytosol. Phospholipase A2 (phosphatidylethanolamine, n-C14:0), encoded by g.208127.CDS.4322.
- 1-Acyl-sn-glycero-3-phosphoethanolamine (n-C14:0) + H2O → sn-Glycero-3-phosphoethanolamine + H+ + tetradecanoate (n-C14:0) in the cytosol. Lysophospholipase L1 (2-acylglycerophosphoethanolamine, n-C14:0), encoded by g.208127.CDS.138.
- 1,2-Diacyl-sn-glycerol (didodecanoyl, n-C12:0) + ATP → ADP + H+ + 1,2-didodecanoyl-sn-glycerol 3-phosphate in the cytosol. diacylglycerol kinase (n-C12:0), encoded by g.208127.CDS.4938.
- 1,2-Diacyl-sn-glycerol (ditetradecanoyl, n-C14:0) + ATP → ADP + H+ + 1,2-ditetradecanoyl-sn-glycerol 3-phosphate in the cytosol. diacylglycerol kinase (n-C14:0), encoded by g.208127.CDS.4938.
- 1,2-Diacyl-sn-glycerol (ditetradec-7-enoyl, n-C14:1) + ATP → ADP + H+ + 1,2-ditetradec-7-enoyl-sn-glycerol 3-phosphate in the cytosol. diacylglycerol kinase (n-C14:1), encoded by g.208127.CDS.4938.
- 1,2-Diacyl-sn-glycerol (dihexadecanoyl, n-C16:0) + ATP → ADP + H+ + 1,2-dihexadecanoyl-sn-glycerol 3-phosphate in the cytosol. diacylglycerol kinase (n-C16:0) (EC 2.7.1.107), encoded by g.208127.CDS.4938.
- 1,2-Diacyl-sn-glycerol (dihexadec-9-enoyl, n-C16:1) + ATP → ADP + H+ + 1,2-dihexadec-9-enoyl-sn-glycerol 3-phosphate in the cytosol. diacylglycerol kinase (n-C16:1), encoded by g.208127.CDS.4938.
- 1,2-Diacyl-sn-glycerol (dioctadecanoyl, n-C18:0) + ATP → ADP + H+ + 1,2-dioctadecanoyl-sn-glycerol 3-phosphate in the cytosol. diacylglycerol kinase (n-C18:0), encoded by g.208127.CDS.4938.
- 1,2-Diacyl-sn-glycerol (dioctadec-11-enoyl, n-C18:1) + ATP → ADP + H+ + 1,2-dioctadec-11-enoyl-sn-glycerol 3-phosphate in the cytosol. diacylglycerol kinase (n-C18:1), encoded by g.208127.CDS.4938.
- sn-Glycero-3-phosphocholine + H2O → Choline + Glycerol 3-phosphate + H+ in the cytosol. Glycerophosphodiester Phosphodiesterase (Glycerophosphocholine) (EC 3.1.4.2, 3.1.4.46), encoded by g.208127.CDS.2526.
- 1,2-Dianteisoheptadecanoyl-sn-glycerol + ATP → ADP + H+ + 1,2-dianteisoheptadecanoyl-sn-glycerol 3-phosphate (14-methyl-hexadecanoyl, anteiso-C17) in the cytosol. anteisoheptadecanoyl-Diacylglycerol kinase, encoded by g.208127.CDS.4938.
- 1,2-Dianteisopentadecanoyl-sn-glycerol + ATP → ADP + H+ + 1,2-dianteisopentadecanoyl-sn-glycerol 3-phosphate (12-methyl-tetradecanoyl, anteiso-C15) in the cytosol. anteisopentadecanoyl-Diacylglycerol kinase, encoded by g.208127.CDS.4938.
- 1,2-Diisoheptadecanoyl-sn-glycerol + ATP → ADP + H+ + 1,2-diisoheptadecanoyl-sn-glycerol 3-phosphate (15-methyl-hexadecanoyl, iso-C17) in the cytosol. isoheptadecanoyl-Diacylglycerol kinase, encoded by g.208127.CDS.4938.
- 1,2-Diisohexadecanoyl-sn-glycerol + ATP → ADP + H+ + 1,2-diisohexadecanoyl-sn-glycerol 3-phosphate (14-methyl-pentadecanoyl, iso-C16) in the cytosol. isohexadecanoyl-Diacylglycerol kinase, encoded by g.208127.CDS.4938.
- 1,2-Diisopentadecanoyl-sn-glycerol + ATP → ADP + H+ + 1,2-diisopentadecanoyl-sn-glycerol 3-phosphate (13-methyl-tetradecanoyl, iso-C15) in the cytosol. isopentadecanoyl-Diacylglycerol kinase, encoded by g.208127.CDS.4938.
- 1,2-Diisotetradecanoyl-sn-glycerol + ATP → ADP + H+ + 1,2-diisotetradecanoyl-sn-glycerol 3-phosphate (12-methyl-tridecanoyl, iso-C14) in the cytosol. isotetradecanoyl-Diacylglycerol kinase, encoded by g.208127.CDS.4938.
- 2-Acyl-sn-glycero-3-phosphoethanolamine (n-C18:0) + H2O → sn-Glycero-3-phosphoethanolamine + H+ + octadecanoate (n-C18:0) in the cytosol. Lysophospholipase L2 (2-acylglycerophosphoethanolamine, n-C18:0) (EC 3.1.1.5), encoded by g.208127.CDS.138.
- CTP + O-phosphonatoethanaminium(1-) + H+ → CDP-ethanolamine(1-) + Diphosphate in the cytosol. Phosphoethanolamine Cytidyltransferase (EC 2.7.7.14), encoded by g.208127.CDS.939.